# Biosynthesis of secondary metabolites - Enterococcus gilvus (part 2 of 2)
KEGG pathway egv01110
Organism: Enterococcus gilvus (Prokaryotes > Bacteria > Bacilli > Enterococcus)
The steps and any description are KEGG's general ones. This genome's genes are matched to them by orthology.

Further reactions
  L-Tyrosine <=> 3-(4-Hydroxyphenyl)pyruvate. L-Tyrosine + 2-Oxoglutarate <=> 3-(4-Hydroxyphenyl)pyruvate + L-Glutamate (R00734, EC 2.6.1.9). Catalysed by histidinol-phosphate aminotransferase: EGCR1_01975.
  Dimethylallyl diphosphate <=> tRNA containing 6-isopentenyladenosine. Dimethylallyl diphosphate + tRNA adenine <=> Diphosphate + tRNA containing 6-isopentenyladenosine (R01122, EC 2.5.1.75). Catalysed by tRNA dimethylallyltransferase: EGCR1_03370.
  Menaquinone <=> Menaquinol. Menaquinone + H+ + NADH <=> Menaquinol + NAD+ (R02964, EC 1.6.5.2). Catalysed by NAD(P)H dehydrogenase (quinone): EGCR1_02495; NAD(P)H dehydrogenase (quinone): EGCR1_17695.
  Phylloquinol <=> Phylloquinone. Phylloquinone + NADH + H+ <=> Phylloquinol + NAD+ (R03816, EC 1.6.5.2). Catalysed by NAD(P)H dehydrogenase (quinone): EGCR1_02495; NAD(P)H dehydrogenase (quinone): EGCR1_17695.
  (S)-2-Acetolactate <=> (R)-Acetoin. (S)-2-Acetolactate <=> (R)-Acetoin + CO2 (R02948, EC 4.1.1.5). Catalysed by acetolactate decarboxylase: budA (EGCR1_06855).
  Diacetyl <=> (S)-Acetoin. Diacetyl + NADH + H+ <=> (S)-Acetoin + NAD+ (R09078, EC 1.1.1.304). Catalysed by meso-butanediol dehydrogenase / (S,S)-butanediol dehydrogenase / diacetyl reductase: EGCR1_08525.
  2-Oxoglutarate <=> Succinyl-CoA. 2-Oxoglutarate + CoA + NAD+ <=> Succinyl-CoA + CO2 + NADH + H+ (R08549, EC 1.2.1.105). Catalysed by dihydrolipoyl dehydrogenase: lpdA.
  L-Glutamate <=> 2-Oxoglutarate. 2 L-Glutamate + NADP+ <=> L-Glutamine + 2-Oxoglutarate + NADPH + H+ (R00114, EC 1.4.1.13). Catalysed by glutamate synthase (NADPH) large chain: EGCR1_08225; glutamate synthase (NADPH) small chain: gltA (EGCR1_05740), EGCR1_08220.
  L-Glutamate <=> L-Glutamyl 5-phosphate. ATP + L-Glutamate <=> ADP + L-Glutamyl 5-phosphate (R00239, EC 2.7.2.11). Catalysed by glutamate 5-kinase: proB (EGCR1_01850), proB (EGCR1_15590), proB (EGCR1_18385).
  L-Glutamate <=> N-Acetyl-L-glutamate. Acetyl-CoA + L-Glutamate <=> CoA + N-Acetyl-L-glutamate (R00259, EC 2.3.1.1). Catalysed by glutamate N-acetyltransferase / amino-acid N-acetyltransferase: EGCR1_05385.
  N-Acetyl-L-glutamate <=> N-Acetyl-L-glutamate 5-phosphate. ATP + N-Acetyl-L-glutamate <=> ADP + N-Acetyl-L-glutamate 5-phosphate (R02649, EC 2.7.2.8). Catalysed by acetylglutamate kinase: argB (EGCR1_05390).
  3-Phospho-D-glycerate <=> 3-Phospho-D-glyceroyl phosphate. ATP + 3-Phospho-D-glycerate <=> ADP + 3-Phospho-D-glyceroyl phosphate (R01512, EC 2.7.2.3). Catalysed by phosphoglycerate kinase: EGCR1_03630.
  3-Phospho-D-glycerate <=> 3-Phosphonooxypyruvate. 3-Phospho-D-glycerate + NAD+ <=> 3-Phosphonooxypyruvate + NADH + H+ (R01513, EC 1.1.1.95). Catalysed by D-3-phosphoglycerate dehydrogenase / 2-oxoglutarate reductase: EGCR1_12795, EGCR1_13855, EGCR1_14390.
  L-Serine <=> Pyruvate. L-Serine <=> Pyruvate + Ammonia (R00220, EC 4.3.1.17, 4.3.1.19). Catalysed by L-serine dehydratase: EGCR1_00810, sdaAA (EGCR1_02750), sdaAB (EGCR1_02755); threonine dehydratase: EGCR1_06005, EGCR1_06365.
  O-Phospho-L-serine <=> 3-Phosphonooxypyruvate. O-Phospho-L-serine + 2-Oxoglutarate <=> 3-Phosphonooxypyruvate + L-Glutamate (R04173, EC 2.6.1.52). Catalysed by phosphoserine aminotransferase: EGCR1_14385.
  L-Cystathionine <=> L-Homocysteine. L-Cystathionine + H2O <=> L-Homocysteine + Ammonia + Pyruvate (R01286, EC 4.4.1.13). Catalysed by cysteine-S-conjugate beta-lyase: EGCR1_09870, EGCR1_14415; cysteine-S-conjugate beta-lyase: EGCR1_01195, EGCR1_16535.
  2-(2'-Methylthio)ethylmalic acid <=> 3-(2'-Methylthio)ethylmalic acid (R08620, EC 4.2.1.170). Catalysed by 3-isopropylmalate/(R)-2-methylmalate dehydratase large subunit: leuC.
  2-Oxo-5-methylthiopentanoic acid <=> Homomethionine. 2-Oxo-5-methylthiopentanoic acid + L-Amino acid <=> Homomethionine + 2-Oxo acid (R08622, EC 2.6.1.-). Catalysed by branched-chain amino acid aminotransferase: EGCR1_05185.
  D-Glycerate <=> 2-Phospho-D-glycerate. D-Glycerate + ATP <=> 2-Phospho-D-glycerate + ADP (R08572, EC 2.7.1.165). Catalysed by glycerate 2-kinase: EGCR1_00300, EGCR1_17905.
  2-Phospho-D-glycerate <=> Phosphoenolpyruvate. 2-Phospho-D-glycerate <=> Phosphoenolpyruvate + H2O (R00658, EC 4.2.1.11). Catalysed by enolase 1/2/3: EGCR1_00385, EGCR1_03640.
  2-Phospho-D-glycerate <=> 3-Phospho-D-glycerate (R01518, EC 5.4.2.11). Catalysed by 2,3-bisphosphoglycerate-dependent phosphoglycerate mutase: EGCR1_06145, EGCR1_13435.
  Ammonia <=> Carbamoyl phosphate. ATP + Ammonia + HCO3- <=> ADP + Carbamoyl phosphate + H2O (R00150, EC 2.7.2.2). Catalysed by carbamate kinase: arcC (EGCR1_00445), arcC (EGCR1_16250), arcC (EGCR1_17840).
  Ammonia <=> L-Glutamine. L-Glutamine + H2O <=> L-Glutamate + Ammonia (R00256, EC 3.5.1.2, 6.3.5.5). Catalysed by carbamoyl-phosphate synthase large subunit: EGCR1_05440; carbamoyl-phosphate synthase small subunit: EGCR1_05435; phosphoribosylformylglycinamidine synthase subunit PurQ / glutaminase: EGCR1_05955.
  L-Proline <=> (S)-1-Pyrroline-5-carboxylate. L-Proline + NAD+ <=> (S)-1-Pyrroline-5-carboxylate + NADH + H+ (R01248, EC 1.5.1.2). Catalysed by pyrroline-5-carboxylate reductase: proC (EGCR1_13035).
  L-Proline <=> (S)-1-Pyrroline-5-carboxylate. L-Proline + NADP+ <=> (S)-1-Pyrroline-5-carboxylate + NADPH + H+ (R01251, EC 1.5.1.2). Catalysed by pyrroline-5-carboxylate reductase: proC.
  ATP + Glycerol <=> ADP + sn-Glycerol 3-phosphate (R00847, EC 2.7.1.30). Catalysed by glycerol kinase: glpK (EGCR1_11985), glpK (EGCR1_14940).
  Links Glycerol and Glycerone. Glycerol + NAD+ <=> Glycerone + NADH + H+ (R01034, EC 1.1.1.6). Catalysed by glycerol dehydrogenase: EGCR1_06340, EGCR1_14005, EGCR1_14530, EGCR1_17160.
  Links D-Glyceraldehyde and D-Glycerate. D-Glyceraldehyde + NAD+ + H2O <=> D-Glycerate + NADH + H+ (R01752, EC 1.2.1.3). Catalysed by aldehyde dehydrogenase (NAD+): EGCR1_18020.
  Phosphatidate <=> CDP-diacylglycerol. CTP + Phosphatidate <=> Diphosphate + CDP-diacylglycerol (R01799, EC 2.7.7.41). Catalysed by phosphatidate cytidylyltransferase: EGCR1_07540.
  Phosphatidate <=> 1-Acyl-sn-glycerol 3-phosphate. Phosphatidate + CoA <=> 1-Acyl-sn-glycerol 3-phosphate + Acyl-CoA (R02241, EC 2.3.1.51). Catalysed by 1-acyl-sn-glycerol-3-phosphate acyltransferase: EGCR1_02555.
  1,2-Diacyl-sn-glycerol <=> Phosphatidate. ATP + 1,2-Diacyl-sn-glycerol <=> ADP + Phosphatidate (R02240, EC 2.7.1.107). Catalysed by diacylglycerol kinase (ATP): EGCR1_06160, EGCR1_16675.
  L-Glutamate 5-semialdehyde <=> L-Glutamyl 5-phosphate. L-Glutamate 5-semialdehyde + Orthophosphate + NADP+ <=> L-Glutamyl 5-phosphate + NADPH + H+ (R03313, EC 1.2.1.41). Catalysed by glutamate-5-semialdehyde dehydrogenase: EGCR1_01845.
  N-Acetyl-L-glutamate 5-semialdehyde <=> N-Acetyl-L-glutamate 5-phosphate. N-Acetyl-L-glutamate 5-semialdehyde + Orthophosphate + NADP+ <=> N-Acetyl-L-glutamate 5-phosphate + NADPH + H+ (R03443, EC 1.2.1.38). Catalysed by N-acetyl-gamma-glutamyl-phosphate reductase: EGCR1_05380.
  sn-Glycerol 3-phosphate <=> Glycerone phosphate. sn-Glycerol 3-phosphate + NAD+ <=> Glycerone phosphate + NADH + H+ (R00842, EC 1.1.1.94). Catalysed by glycerol-3-phosphate dehydrogenase (NAD(P)+): EGCR1_01760.
  sn-Glycerol 3-phosphate <=> Glycerone phosphate. sn-Glycerol 3-phosphate + NADP+ <=> Glycerone phosphate + NADPH + H+ (R00844, EC 1.1.1.94). Catalysed by glycerol-3-phosphate dehydrogenase (NAD(P)+): EGCR1_01760.
  sn-Glycerol 3-phosphate <=> Glycerone phosphate. sn-Glycerol 3-phosphate + Oxygen <=> Glycerone phosphate + Hydrogen peroxide (R00846, EC 1.1.3.21). Catalysed by alpha-glycerophosphate oxidase: glpO (EGCR1_11980), glpO (EGCR1_14945).
  sn-Glycerol 3-phosphate <=> Glycerone phosphate. sn-Glycerol 3-phosphate + FAD <=> Glycerone phosphate + FADH2 (R00848, EC 1.1.5.3). Catalysed by glycerol-3-phosphate dehydrogenase: EGCR1_05095.
  sn-Glycerol 3-phosphate <=> 1-Acyl-sn-glycerol 3-phosphate. Acyl phosphate + sn-Glycerol 3-phosphate <=> 1-Acyl-sn-glycerol 3-phosphate + Orthophosphate (R12241, EC 2.3.1.275). Catalysed by acyl phosphate:glycerol-3-phosphate acyltransferase: plsY (EGCR1_04270).
  D-Ribulose 5-phosphate <=> D-Xylulose 5-phosphate (R01529, EC 5.1.3.1). Catalysed by ribulose-phosphate 3-epimerase: EGCR1_11025.
  D-Fructose 6-phosphate <=> D-Fructose 1,6-bisphosphate. ATP + D-Fructose 6-phosphate <=> ADP + D-Fructose 1,6-bisphosphate (R00756, EC 2.7.1.11). Catalysed by 6-phosphofructokinase 1: pfkA (EGCR1_06525).
  D-Fructose 1,6-bisphosphate <=> Glycerone phosphate + D-Glyceraldehyde 3-phosphate (R01068, EC 4.1.2.13). Catalysed by fructose-bisphosphate aldolase, class II: EGCR1_00575, EGCR1_03185, EGCR1_03660, EGCR1_11265, EGCR1_11335, EGCR1_11340, EGCR1_15415, EGCR1_15895.
  D-Glyceraldehyde 3-phosphate <=> Glycerone phosphate (R01015, EC 5.3.1.1). Catalysed by triosephosphate isomerase (TIM): EGCR1_00680, EGCR1_03635, EGCR1_15840.
  D-Glyceraldehyde 3-phosphate <=> 3-Phospho-D-glyceroyl phosphate. D-Glyceraldehyde 3-phosphate + Orthophosphate + NAD+ <=> 3-Phospho-D-glyceroyl phosphate + NADH + H+ (R01061, EC 1.2.1.12). Catalysed by glyceraldehyde 3-phosphate dehydrogenase (phosphorylating): gap (EGCR1_03625), gap (EGCR1_05205).
  D-Glyceraldehyde 3-phosphate + D-Fructose 6-phosphate <=> D-Erythrose 4-phosphate + D-Xylulose 5-phosphate. D-Fructose 6-phosphate + D-Glyceraldehyde 3-phosphate <=> D-Erythrose 4-phosphate + D-Xylulose 5-phosphate (R01067, EC 2.2.1.1). Catalysed by transketolase: tkt (EGCR1_05265), EGCR1_13860, EGCR1_13865, EGCR1_15805, EGCR1_15810.
  D-Glyceraldehyde 3-phosphate + Sedoheptulose 7-phosphate <=> D-Xylulose 5-phosphate + D-Ribose 5-phosphate. Sedoheptulose 7-phosphate + D-Glyceraldehyde 3-phosphate <=> D-Ribose 5-phosphate + D-Xylulose 5-phosphate (R01641, EC 2.2.1.1). Catalysed by transketolase: tkt, EGCR1_13860, EGCR1_13865, EGCR1_15805, EGCR1_15810.
  D-Ribose 5-phosphate <=> 5-Phospho-alpha-D-ribose 1-diphosphate. ATP + D-Ribose 5-phosphate <=> AMP + 5-Phospho-alpha-D-ribose 1-diphosphate (R01049, EC 2.7.6.1). Catalysed by ribose-phosphate pyrophosphokinase: EGCR1_02205, EGCR1_13325.
  D-Ribose 5-phosphate <=> D-Ribulose 5-phosphate (R01056, EC 5.3.1.6). Catalysed by ribose 5-phosphate isomerase A: EGCR1_13440; ribose 5-phosphate isomerase B: rpiB (EGCR1_15850).
  D-Glyceraldehyde 3-phosphate + Sedoheptulose 7-phosphate <=> D-Erythrose 4-phosphate + D-Fructose 6-phosphate. Sedoheptulose 7-phosphate + D-Glyceraldehyde 3-phosphate <=> D-Erythrose 4-phosphate + D-Fructose 6-phosphate (R08575, EC 2.2.1.2). Catalysed by transaldolase: fsa (EGCR1_15845).
  D-Fructose 6-phosphate <=> D-Fructose 1,6-bisphosphate. D-Fructose 1,6-bisphosphate + H2O <=> D-Fructose 6-phosphate + Orthophosphate (R00762, EC 3.1.3.11). Catalysed by fructose-1,6-bisphosphatase III: EGCR1_02025.
  2-Oxoadipate <=> Glutaryl-CoA. 2-Oxoadipate + CoA + NAD+ <=> Glutaryl-CoA + CO2 + NADH + H+ (R01933, EC 1.2.1.-). Catalysed by dihydrolipoyl dehydrogenase: lpdA.
  Indole <=> L-Tryptophan. L-Serine + Indole <=> L-Tryptophan + H2O (R00674, EC 4.2.1.20). Catalysed by tryptophan synthase alpha chain: EGCR1_14645; tryptophan synthase beta chain: trpB.
  meso-2,6-Diaminoheptanedioate <=> L-2-Amino-6-oxoheptanedioate. meso-2,6-Diaminoheptanedioate + NADP+ + H2O <=> L-2-Amino-6-oxoheptanedioate + Ammonia + NADPH + H+ (R02755, EC 1.4.1.16). Catalysed by diaminopimelate dehydrogenase: EGCR1_00605.
  L-Arginine <=> Urea + L-Ornithine. L-Arginine + H2O <=> L-Ornithine + Urea (R00551, EC 3.5.3.1). Catalysed by arginase: EGCR1_11730.
  Agmatine <=> N-Carbamoylputrescine. Agmatine + H2O <=> N-Carbamoylputrescine + Ammonia (R01416, EC 3.5.3.12). Catalysed by agmatine deiminase: aguA (EGCR1_16255).
  Prephenate <=> 3-(4-Hydroxyphenyl)pyruvate. Prephenate + NAD+ <=> 3-(4-Hydroxyphenyl)pyruvate + CO2 + NADH + H+ (R01728, EC 1.3.1.12). Catalysed by prephenate dehydrogenase: EGCR1_05520.
  Isocitrate <=> Oxalosuccinate. Isocitrate + NADP+ <=> Oxalosuccinate + NADPH + H+ (R01899, EC 1.1.1.42). Catalysed by isocitrate dehydrogenase: EGCR1_06835.
  Oxalosuccinate <=> 2-Oxoglutarate. Oxalosuccinate <=> 2-Oxoglutarate + CO2 (R00268, EC 1.1.1.42). Catalysed by isocitrate dehydrogenase: EGCR1_06835.
  (S)-Malate <=> Fumarate. (S)-Malate <=> Fumarate + H2O (R01082, EC 4.2.1.2). Catalysed by fumarate hydratase, class II: fumC (EGCR1_10475).
  D-Glucose 1-phosphate <=> alpha-D-Glucose 6-phosphate (R00959, EC 5.4.2.2). Catalysed by phosphoglucomutase: EGCR1_01870.
  alpha-D-Glucose 6-phosphate <=> beta-D-Glucose 6-phosphate (R02739, EC 5.3.1.9). Catalysed by glucose-6-phosphate isomerase: EGCR1_06620; glucose-6-phosphate isomerase, archaeal: EGCR1_09900, EGCR1_09915.
  beta-D-Glucose 6-phosphate <=> D-Glucono-1,5-lactone 6-phosphate. beta-D-Glucose 6-phosphate + NADP+ <=> D-Glucono-1,5-lactone 6-phosphate + NADPH + H+ (R02736, EC 1.1.1.363, 1.1.1.49). Catalysed by glucose-6-phosphate 1-dehydrogenase: EGCR1_08235.
  D-Glucono-1,5-lactone 6-phosphate <=> 6-Phospho-D-gluconate. D-Glucono-1,5-lactone 6-phosphate + H2O <=> 6-Phospho-D-gluconate (R02035, EC 3.1.1.31). Catalysed by 6-phosphogluconolactonase: EGCR1_08705.
  6-Phospho-D-gluconate <=> D-Ribulose 5-phosphate. 6-Phospho-D-gluconate + NADP+ <=> D-Ribulose 5-phosphate + CO2 + NADPH + H+ (R01528, EC 1.1.1.44). Catalysed by 6-phosphogluconate dehydrogenase: EGCR1_06505.
  6-Phospho-D-gluconate <=> D-Ribulose 5-phosphate. 6-Phospho-D-gluconate + NAD+ <=> D-Ribulose 5-phosphate + CO2 + NADH + H+ (R10221, EC 1.1.1.343). Catalysed by 6-phosphogluconate dehydrogenase: EGCR1_06505.
  beta-D-Glucose 6-phosphate <=> D-Glucono-1,5-lactone 6-phosphate. beta-D-Glucose 6-phosphate + NAD+ <=> D-Glucono-1,5-lactone 6-phosphate + NADH + H+ (R10907, EC 1.1.1.363). Catalysed by glucose-6-phosphate 1-dehydrogenase: EGCR1_08235.
  alpha-D-Glucose 6-phosphate <=> beta-D-Fructose 6-phosphate (R02740, EC 5.3.1.9). Catalysed by glucose-6-phosphate isomerase: EGCR1_06620; glucose-6-phosphate isomerase, archaeal: EGCR1_09900, EGCR1_09915.
  alpha-D-Glucose 6-phosphate <=> D-Fructose 6-phosphate (R13199, EC 5.3.1.9). Catalysed by glucose-6-phosphate isomerase: EGCR1_06620; glucose-6-phosphate isomerase, archaeal: EGCR1_09900, EGCR1_09915.
  D-Glucose 1-phosphate <=> D-Glucose 6-phosphate (R08639, EC 5.4.2.2). Catalysed by phosphoglucomutase: EGCR1_01870.
  D-Glucose 6-phosphate <=> D-Glucose. ATP + D-Glucose <=> ADP + D-Glucose 6-phosphate (R00299, EC 2.7.1.2). Catalysed by glucokinase: EGCR1_07645.
  D-Gluconic acid <=> 6-Phospho-D-gluconate. ATP + D-Gluconic acid <=> ADP + 6-Phospho-D-gluconate (R01737, EC 2.7.1.12). Catalysed by gluconokinase: EGCR1_03700.
  D-Glucose 6-phosphate <=> D-Fructose 6-phosphate (R00771, EC 5.3.1.9). Catalysed by glucose-6-phosphate isomerase: EGCR1_06620; glucose-6-phosphate isomerase, archaeal: EGCR1_09900, EGCR1_09915.
  1D-myo-Inositol 3-phosphate <=> myo-Inositol. 1D-myo-Inositol 3-phosphate + H2O <=> myo-Inositol + Orthophosphate (R01187, EC 3.1.3.25). Catalysed by myo-inositol-1(or 4)-monophosphatase: EGCR1_05865.
  myo-Inositol <=> 2,4,6/3,5-Pentahydroxycyclohexanone. myo-Inositol + NAD+ <=> 2,4,6/3,5-Pentahydroxycyclohexanone + NADH + H+ (R01183, EC 1.1.1.18). Catalysed by myo-inositol 2-dehydrogenase / D-chiro-inositol 1-dehydrogenase: EGCR1_01015.
  Starch <=> D-Glucose 1-phosphate. Starch + Orthophosphate <=> Amylose + D-Glucose 1-phosphate (R02111, EC 2.4.1.1). Catalysed by glycogen phosphorylase: EGCR1_04340.
  Starch <=> Maltose + Dextrin. Starch <=> Dextrin + Maltose (R02112, EC 3.2.1.1, 3.2.1.133). Catalysed by alpha-amylase: EGCR1_06195; cyclomaltodextrinase / maltogenic alpha-amylase / neopullulanase: EGCR1_16370.
  Maltodextrin <=> Maltose. Maltodextrin + H2O <=> Maltose (R11262, EC 3.2.1.1, 3.2.1.133). Catalysed by alpha-amylase: EGCR1_06195; cyclomaltodextrinase / maltogenic alpha-amylase / neopullulanase: EGCR1_16370.
  L-Homoserine <=> O-Succinyl-L-homoserine. Succinyl-CoA + L-Homoserine <=> CoA + O-Succinyl-L-homoserine (R01777, EC 2.3.1.46). Catalysed by homoserine O-succinyltransferase/O-acetyltransferase: EGCR1_01900.
  L-Threonine <=> Glycine. L-Threonine <=> Glycine + Acetaldehyde (R00751, EC 4.1.2.48). Catalysed by threonine aldolase: EGCR1_09805.
  L-Threonine <=> 2-Oxobutanoate. L-Threonine <=> 2-Oxobutanoate + Ammonia (R00996, EC 4.3.1.19). Catalysed by threonine dehydratase: EGCR1_06005, EGCR1_06365.
  Penicillin <=> Penicilloic acid. Penicillin + H2O <=> Penicilloic acid (R06363, EC 3.5.2.6). Catalysed by beta-lactamase class A: EGCR1_10000.
  Aminofructose 6-phosphate <=> Iminoerythrose 4-phosphate. Aminofructose 6-phosphate + D-Ribose 5-phosphate <=> Iminoerythrose 4-phosphate + Sedoheptulose 7-phosphate (R06590, EC 2.2.1.1). Catalysed by transketolase: tkt, EGCR1_13860, EGCR1_13865, EGCR1_15805, EGCR1_15810.
  AMP <=> ADP. ATP + AMP <=> 2 ADP (R00127, EC 2.7.4.3). Catalysed by adenylate kinase: EGCR1_13580.
  IMP <=> 1-(5'-Phosphoribosyl)-5-formamido-4-imidazolecarboxamide. IMP + H2O <=> 1-(5'-Phosphoribosyl)-5-formamido-4-imidazolecarboxamide (R01127, EC 3.5.4.10). Catalysed by phosphoribosylaminoimidazolecarboxamide formyltransferase / IMP cyclohydrolase: EGCR1_05930.
  IMP <=> Xanthosine 5'-phosphate. IMP + NAD+ + H2O <=> Xanthosine 5'-phosphate + NADH + H+ (R01130, EC 1.1.1.205). Catalysed by IMP dehydrogenase: EGCR1_12365.
  Xanthosine 5'-phosphate <=> Xanthine. Xanthosine 5'-phosphate + Diphosphate <=> Xanthine + 5-Phospho-alpha-D-ribose 1-diphosphate (R02142, EC 2.4.2.22, 2.4.2.8). Catalysed by hypoxanthine phosphoribosyltransferase: hpt (EGCR1_10945); xanthine phosphoribosyltransferase: EGCR1_05995.
  Xanthosine 5'-phosphate <=> Xanthosine. Xanthosine 5'-phosphate + H2O <=> Xanthosine + Orthophosphate (R02719, EC 3.1.3.5). Catalysed by 5'-nucleotidase: EGCR1_00890.
  Xanthosine <=> Xanthine. Xanthosine + Orthophosphate <=> Xanthine + alpha-D-Ribose 1-phosphate (R02297, EC 2.4.2.1). Catalysed by purine-nucleoside phosphorylase: EGCR1_11435; purine-nucleoside phosphorylase: deoD (EGCR1_11430).
  L-Asparagine <=> L-Aspartate. L-Asparagine + H2O <=> L-Aspartate + Ammonia (R00485, EC 3.5.1.1). Catalysed by L-asparaginase: EGCR1_01375.
  L-Asparagine <=> L-Aspartate. ATP + L-Aspartate + L-Glutamine + H2O <=> AMP + Diphosphate + L-Asparagine + L-Glutamate (R00578, EC 6.3.5.4). Catalysed by asparagine synthase (glutamine-hydrolysing): asnB (EGCR1_05605).
  (S)-Lactate <=> Pyruvate. (S)-Lactate + NAD+ <=> Pyruvate + NADH + H+ (R00703, EC 1.1.1.27). Catalysed by L-lactate dehydrogenase: EGCR1_02915, EGCR1_10985.
  Ethanol <=> Acetaldehyde. Ethanol + NAD+ <=> Acetaldehyde + NADH + H+ (R00754, EC 1.1.1.1). Catalysed by acetaldehyde dehydrogenase / alcohol dehydrogenase: EGCR1_13935, EGCR1_13950, EGCR1_18025.
  5-Phosphoribosylamine <=> 5-Phospho-alpha-D-ribose 1-diphosphate. 5-Phosphoribosylamine + Diphosphate + L-Glutamate <=> L-Glutamine + 5-Phospho-alpha-D-ribose 1-diphosphate + H2O (R01072, EC 2.4.2.14). Catalysed by amidophosphoribosyltransferase: EGCR1_05945.
  L-Leucine <=> 4-Methyl-2-oxopentanoate. L-Leucine + 2-Oxoglutarate <=> 4-Methyl-2-oxopentanoate + L-Glutamate (R01090, EC 2.6.1.42). Catalysed by branched-chain amino acid aminotransferase: EGCR1_05185.
  alpha-D-Glucose <=> beta-D-Glucose (R01602, EC 5.1.3.3). Catalysed by aldose 1-epimerase: EGCR1_14110.
  beta-D-Glucose <=> beta-D-Glucose 6-phosphate. ATP + beta-D-Glucose <=> ADP + beta-D-Glucose 6-phosphate (R01600, EC 2.7.1.2). Catalysed by glucokinase: EGCR1_07645.
  Apo-[acyl-carrier protein] <=> Acyl-carrier protein. CoA + Apo-[acyl-carrier protein] <=> Adenosine 3',5'-bisphosphate + Acyl-carrier protein (R01625, EC 2.7.8.7). Catalysed by holo-[acyl-carrier protein] synthase: EGCR1_13760.
  alpha-D-Glucose <=> alpha-D-Glucose 6-phosphate. ATP + alpha-D-Glucose <=> ADP + alpha-D-Glucose 6-phosphate (R01786, EC 2.7.1.2). Catalysed by glucokinase: EGCR1_07645.
  N-Acetylornithine <=> N-Acetyl-L-glutamate 5-semialdehyde. N-Acetylornithine + 2-Oxoglutarate <=> N-Acetyl-L-glutamate 5-semialdehyde + L-Glutamate (R02283, EC 2.6.1.11). Catalysed by acetylornithine/N-succinyldiaminopimelate aminotransferase: EGCR1_05395.
  Prunasin <=> Mandelonitrile. Prunasin + H2O <=> Mandelonitrile + D-Glucose (R02558, EC 3.2.1.21). Catalysed by beta-glucosidase: EGCR1_00620; beta-glucosidase: EGCR1_00720.
  Prunasin <=> Amygdalin. Prunasin + D-Glucose <=> Amygdalin + H2O (R02985, EC 3.2.1.21). Catalysed by beta-glucosidase: EGCR1_00620; beta-glucosidase: EGCR1_00720.
  (S,S)-Butane-2,3-diol <=> (S)-Acetoin. (S,S)-Butane-2,3-diol + NAD+ <=> (S)-Acetoin + NADH + H+ (R03707, EC 1.1.1.76). Catalysed by meso-butanediol dehydrogenase / (S,S)-butanediol dehydrogenase / diacetyl reductase: EGCR1_08525.
  5-Phosphoribosylamine <=> 5'-Phosphoribosylglycinamide. ATP + 5-Phosphoribosylamine + Glycine <=> ADP + Orthophosphate + 5'-Phosphoribosylglycinamide (R04144, EC 6.3.4.13). Catalysed by phosphoribosylamine---glycine ligase: EGCR1_05925.
  5'-Phosphoribosylglycinamide <=> 5'-Phosphoribosyl-N-formylglycinamide. 10-Formyltetrahydrofolate + 5'-Phosphoribosylglycinamide <=> Tetrahydrofolate + 5'-Phosphoribosyl-N-formylglycinamide (R04325, EC 2.1.2.2). Catalysed by phosphoribosylglycinamide formyltransferase 1: EGCR1_05935.
  5'-Phosphoribosyl-N-formylglycinamide <=> 2-(Formamido)-N1-(5'-phosphoribosyl)acetamidine. ATP + 5'-Phosphoribosyl-N-formylglycinamide + L-Glutamine + H2O <=> ADP + Orthophosphate + 2-(Formamido)-N1-(5'-phosphoribosyl)acetamidine + L-Glutamate (R04463, EC 6.3.5.3). Catalysed by phosphoribosylformylglycinamidine synthase subunit PurS: EGCR1_05960; phosphoribosylformylglycinamidine synthase subunit PurQ / glutaminase: EGCR1_05955; phosphoribosylformylglycinamidine synthase subunit PurL: EGCR1_05950.
  2-(Formamido)-N1-(5'-phosphoribosyl)acetamidine <=> Aminoimidazole ribotide. ATP + 2-(Formamido)-N1-(5'-phosphoribosyl)acetamidine <=> ADP + Orthophosphate + Aminoimidazole ribotide (R04208, EC 6.3.3.1). Catalysed by phosphoribosylformylglycinamidine cyclo-ligase: EGCR1_05940.
  Aminoimidazole ribotide <=> 5-Carboxyamino-1-(5-phospho-D-ribosyl)imidazole. ATP + Aminoimidazole ribotide + HCO3- <=> ADP + Orthophosphate + 5-Carboxyamino-1-(5-phospho-D-ribosyl)imidazole (R07404, EC 6.3.4.18). Catalysed by 5-(carboxyamino)imidazole ribonucleotide synthase: EGCR1_05980.
  5-Carboxyamino-1-(5-phospho-D-ribosyl)imidazole <=> 1-(5-Phospho-D-ribosyl)-5-amino-4-imidazolecarboxylate (R07405, EC 5.4.99.18). Catalysed by 5-(carboxyamino)imidazole ribonucleotide mutase: purE (EGCR1_05985).
  1-(5-Phospho-D-ribosyl)-5-amino-4-imidazolecarboxylate <=> 1-(5'-Phosphoribosyl)-5-amino-4-(N-succinocarboxamide)-imidazole. ATP + 1-(5-Phospho-D-ribosyl)-5-amino-4-imidazolecarboxylate + L-Aspartate <=> ADP + Orthophosphate + 1-(5'-Phosphoribosyl)-5-amino-4-(N-succinocarboxamide)-imidazole (R04591, EC 6.3.2.6). Catalysed by phosphoribosylaminoimidazole-succinocarboxamide synthase: EGCR1_05965.
  1-(5'-Phosphoribosyl)-5-amino-4-(N-succinocarboxamide)-imidazole <=> 1-(5'-Phosphoribosyl)-5-amino-4-imidazolecarboxamide. 1-(5'-Phosphoribosyl)-5-amino-4-(N-succinocarboxamide)-imidazole <=> Fumarate + 1-(5'-Phosphoribosyl)-5-amino-4-imidazolecarboxamide (R04559, EC 4.3.2.2). Catalysed by adenylosuccinate lyase: EGCR1_05975.
  1-(5'-Phosphoribosyl)-5-amino-4-imidazolecarboxamide <=> 1-(5'-Phosphoribosyl)-5-formamido-4-imidazolecarboxamide. 10-Formyltetrahydrofolate + 1-(5'-Phosphoribosyl)-5-amino-4-imidazolecarboxamide <=> Tetrahydrofolate + 1-(5'-Phosphoribosyl)-5-formamido-4-imidazolecarboxamide (R04560, EC 2.1.2.3). Catalysed by phosphoribosylaminoimidazolecarboxamide formyltransferase / IMP cyclohydrolase: EGCR1_05930.
  N6-Acetyl-LL-2,6-diaminoheptanedioate <=> N-Acetyl-L-2-amino-6-oxopimelate. N6-Acetyl-LL-2,6-diaminoheptanedioate + 2-Oxoglutarate <=> N-Acetyl-L-2-amino-6-oxopimelate + L-Glutamate (R04467, EC 2.6.1.-). Catalysed by aminotransferase: EGCR1_07440.
  meso-2,3-Butanediol <=> (R)-Acetoin. meso-2,3-Butanediol + NAD+ <=> (R)-Acetoin + NADH + H+ (R10505, EC 1.1.1.-). Catalysed by meso-butanediol dehydrogenase / (S,S)-butanediol dehydrogenase / diacetyl reductase: EGCR1_08525.
  Links Sinigrin and Sinigrin-6-phosphate. Sinigrin + Protein N(pi)-phospho-L-histidine <=> Sinigrin-6-phosphate + Protein histidine (R13791, EC 2.7.1.-). Catalysed by beta-glucoside PTS system EIICBA component: EGCR1_09370, EGCR1_10430, EGCR1_16000, EGCR1_17115, EGCR1_17710, EGCR1_18005.
  UDP-glucose <=> D-Glucose 1-phosphate. UTP + D-Glucose 1-phosphate <=> Diphosphate + UDP-glucose (R00289, EC 2.7.7.9). Catalysed by UTP--glucose-1-phosphate uridylyltransferase: galU (EGCR1_01765).
  D-Fructose <=> D-Fructose 6-phosphate. ATP + D-Fructose <=> ADP + D-Fructose 6-phosphate (R00760, EC 2.7.1.4). Catalysed by fructokinase: EGCR1_00790, EGCR1_17955.
  Sucrose <=> D-Fructose. Sucrose + H2O <=> D-Fructose + D-Glucose (R00801, EC 3.2.1.20, 3.2.1.26). Catalysed by alpha-glucosidase: EGCR1_04345; beta-fructofuranosidase: EGCR1_15390, EGCR1_17930, EGCR1_17950.
  Enzyme N6-(dihydrolipoyl)lysine + NAD+ <=> Enzyme N6-(lipoyl)lysine + NADH + H+ (R07618, EC 1.8.1.4). Catalysed by dihydrolipoyl dehydrogenase: lpdA.
  Sinigrin-6-phosphate + H2O <=> Allyl isothiocyanate + Sulfate + D-Glucose 6-phosphate (R13792, EC 3.2.1.86). Catalysed by 6-phospho-beta-glucosidase: EGCR1_00955, EGCR1_02315, EGCR1_02655, EGCR1_09905, EGCR1_10415, EGCR1_11745, EGCR1_15075, EGCR1_15155, EGCR1_17120, EGCR1_17715, EGCR1_18010.

Other genes on the map
  EGCR1_16355: pyruvate, phosphate dikinase [K01006; EC 2.7.9.1]
  EGCR1_13670: phosphate acyltransferase PlsX [K03621; EC 2.3.1.274]

Modules complete in this genome
  Valine/isoleucine biosynthesis, pyruvate => valine / 2-oxobutanoate => isoleucine (M00019)
  Cysteine biosynthesis, serine => cysteine (M00021)
  C10-C20 isoprenoid biosynthesis, bacteria (M00364)
  Histidine biosynthesis, PRPP => histidine (M00026)
  Threonine biosynthesis, aspartate => homoserine => threonine (M00018)
  Leucine biosynthesis, 2-oxoisovalerate => 2-oxoisocaproate (M00432)
  dTDP-L-Rha biosynthesis, Glc-1P => dTDP-L-Rha (M00793)

Related pathways
  Glycolysis / Gluconeogenesis; Citrate cycle (TCA cycle); Pentose phosphate pathway; Ascorbate and aldarate metabolism; Ubiquinone and other terpenoid-quinone biosynthesis; Arginine biosynthesis; Purine metabolism; Alanine, aspartate and glutamate metabolism; Glycine, serine and threonine metabolism; Monobactam biosynthesis; Cysteine and methionine metabolism; Valine, leucine and isoleucine degradation; Valine, leucine and isoleucine biosynthesis; Lysine biosynthesis; Carbapenem biosynthesis; Histidine metabolism; Tryptophan metabolism; Phenylalanine, tyrosine and tryptophan biosynthesis; Novobiocin biosynthesis; Cyanoamino acid metabolism; Starch and sucrose metabolism; Streptomycin biosynthesis; Polyketide sugar unit biosynthesis; Acarbose and validamycin biosynthesis; Glycerophospholipid metabolism; Glyoxylate and dicarboxylate metabolism; Butanoate metabolism; Riboflavin metabolism; Pantothenate and CoA biosynthesis; Terpenoid backbone biosynthesis; Carotenoid biosynthesis; Biosynthesis of various plant secondary metabolites
